Pathway: Cationic antimicrobial peptide (CAMP) resistance - Bacillus cereus G9842
KEGG pathway bcg01503
Organism: Bacillus cereus G9842 (Prokaryotes > Bacteria > Bacilli > Bacillus)
Derived from the reference map by orthology, which does not show that the pathway is active here.
Class: Human Diseases > Drug resistance: antimicrobial

Cationic antimicrobial peptides (CAMPs) play an important role in host defense against microbial infection and are key components of the innate immune response. These are found among all classes of life ranging from prokaryotes to humans. In addition to the natural peptides, thousands of synthetic variants have been produced. CAMPs weaken the integrity of the bacterial inner and outer membranes and subsequently kill bacterial cells. On the other hand, bacteria have developed a number of mechanisms against CAMPs. These resistance mechanisms include decreased affinity to CAMPs by substitution of anionic cell surface constituents with cationic molecules; biosynthesis and crosslinking of cell envelope components; external trapping mechanisms that bind or neutralize the CAMPs by direct secretion of proteins, or the release of CAMPs binding molecules from the host cell surface; membrane efflux pumps; and production of peptidases.

## Interactions and regulation (reference wiring, genes placed by orthology)
dltD/dltD2 binds dltB.
dltC binds D-Alanine.

## Genes
BCG9842_B0434: N-acetylmuramoyl-L-alanine amidase [K01448; EC 3.5.1.28]
cwlD (BCG9842_B5158): germination-specific N-acetylmuramoyl-L-alanine amidase [K01448; EC 3.5.1.28]
BCG9842_B3088: sporulation-specific N-acetylmuramoyl-L-alanine amidase [K01448; EC 3.5.1.28]
BCG9842_B4391: S-layer protein [K01448; EC 3.5.1.28]
BCG9842_B2461: N-acetylmuramoyl-L-alanine amidase [K01448; EC 3.5.1.28]
BCG9842_B1687: N-acetylmuramoyl-L-alanine amidase, family 3 [K01448; EC 3.5.1.28]
dltA (BCG9842_B3920): D-alanine--poly(phosphoribitol) ligase, subunit 1 [K03367; EC 6.1.1.13]
dltB (BCG9842_B3921): D-alanyl-lipoteichoic acid biosynthesis protein DltB [K03739]
dltC (BCG9842_B3922): D-alanine--poly(phosphoribitol) ligase, subunit 2 [K14188; EC 6.1.1.13]
dltD (BCG9842_B3923): D-alanyl-lipoteichoic acid biosynthesis protein DltD [K03740]
dltD2 (BCG9842_B2434): dltD protein [K03740]
BCG9842_B3825: putative lysylphosphatidylglycerol synthetase MprF [K14205; EC 2.3.2.3]

## Related pathways
Amino sugar and nucleotide sugar metabolism; Lipopolysaccharide biosynthesis; Two-component system
